One subsystem of AL3-h (cdanielmachado/yeast_36_strains), a genome-scale metabolic model of Saccharomyces cerevisiae S288C: 7 reactions and 9 genes.
The model file names no subsystems; reactions are grouped by the subsystem or pathway that their identifiers have in BiGG, VMH, KEGG or MetaCyc, so a group may be only a fragment of its pathway.

1. Serine O-acetyltransferase, EC 2.3.1.30
   Acetyl-CoA + L-Serine => O-Acetyl-L-serine + CoA  (cytosol)

2. Cysteine synthase, EC 2.5.1.47, 2.5.1.65
   O-Acetyl-L-serine + Hydrogen sulfide => Acetate + L-Cysteine + H+  (cytosol)
   Genes: MCY1

3. Sulfate adenylyltransferase  ADP, EC 2.7.7.5
   ADP + H+ + Sulfate <=> Adenosine 5'-phosphosulfate + Phosphate  (cytosol)
   Genes: APA1

4. Adenylyl-sulfate kinase, EC 2.7.1.25
   Adenosine 5'-phosphosulfate + ATP => ADP + H+ + 3'-Phosphoadenylyl sulfate  (cytosol)
   Genes: MET14

5. Phosphoadenylyl-sulfate reductase (thioredoxin), EC 1.8.4.8
   3'-Phosphoadenylyl sulfate + Reduced thioredoxin => 2 H+ + Adenosine 3',5'-bisphosphate + Sulfite + Oxidized thioredoxin  (cytosol)
   Genes: (MET16 and TRX1) or (MET16 and TRX2)

6. 3',5'-bisphosphate nucleotidase, EC 3.1.3.7, 3.1.3.97
   H2O + Adenosine 3',5'-bisphosphate => AMP + Phosphate  (cytosol)
   Genes: MET22

7. Sulfite reductase (NADPH2), EC 1.8.1.2
   5 H+ + 3 NADPH + Sulfite <=> 3 H2O + Hydrogen sulfide + 3 NADP+  (cytosol)
   Genes: MET10 or MET5

Subsystem: Cysteine Metabolism